One subsystem of EMBL GEMs Rhodobacter sphaeroides ATCC 17025, a genome-scale metabolic model of Rhodobacter sphaeroides ATCC 17025: 3 reactions and 2 genes.
The model file names no subsystems; reactions are grouped by the subsystem or pathway that their identifiers have in BiGG, VMH, KEGG or MetaCyc, so a group may be only a fragment of its pathway.

1. Acetoin dehydrogenase, EC 1.1.1.303
   NAD+ + R Acetoin => H+ + NADH + Diacetyl  (cytosol)
   Genes: WP_011911125.1

2. Acetoin dehydrogenase
   NADP+ + R Acetoin => H+ + NADPH + Diacetyl  (cytosol)
   Genes: WP_011911125.1

3. HCO3 equilibration reaction, EC 4.2.1.1
   CO2 + H2O <=> H+ + Bicarbonate  (cytosol)
   Genes: WP_011907106.1 (can also be spontaneous)

Genes: WP_011911125.1, WP_011907106.1

Subsystem: Butanoate metabolism